AGORA 1.03 Escherichia hermannii NBRC 105704: Unassigned
Organism: Escherichia hermannii NBRC 105704
6 reactions and 7 genes.

reaction | equation | compartment | EC | gene rule | PMID
Propanoate:CoA ligase (AMP-forming) irreversible | ATP + proton + propionate → Propinol adenylate + Diphosphate | cytosol | - | g.24323.CDS.771 | -
Propinol Adenylate:Coa Ligase (AMP-Forming) Ec:6.2.1.17 Ec:6.2.1.1 | Propinol adenylate + Coenzyme A ⇌ AMP + proton + Propanoyl-CoA | cytosol | - | g.24323.CDS.771 | -
D-Glyceraldehyde:NAD+ Oxidoreductase Ec:1.2.1.3 | D-Glyceraldehyde + Water + Nicotinamide adenine dinucleotide ⇌ D-glycerate + 2 proton + Nicotinamide adenine dinucleotide - reduced | cytosol | - | g.24323.CDS.2224 | -
ATP:(R)-Glycerate 3-Phosphotransferase Ec:2.7.1.31 | ATP + D-glycerate → 3-Phospho-D-glycerate + ADP + proton | cytosol | - | (g.24323.CDS.1516 or g.24323.CDS.1223) or (g.24323.CDS.192 or g.24323.CDS.669) | -
Isocitrate:NADP+ Oxidoreductase (Decarboxylating) Ec:1.1.1.42 | Isocitrate + Nicotinamide adenine dinucleotide phosphate ⇌ oxalatosuccinate(3-) + proton + Nicotinamide adenine dinucleotide phosphate - reduced | cytosol | 1.1.1.42 | g.24323.CDS.267 | -
Oxalosuccinate:NADP+ Oxidoreductase (Decarboxylating) Ec:1.1.1.42 | oxalatosuccinate(3-) + proton → 2-Oxoglutarate + carbon dioxide | cytosol | 1.1.1.42 | g.24323.CDS.267 | -

Genes: g.24323.CDS.267, g.24323.CDS.771, g.24323.CDS.1516, g.24323.CDS.1223, g.24323.CDS.192, g.24323.CDS.669, g.24323.CDS.2224